De Novo Triacylglycerol Biosynthesis TG(20:0/20:4(8Z,11Z,14Z,17Z)/20:5(5Z,8Z,11Z,14Z,17Z)) (SMP0019406, PW020281)

Organism: Homo sapiens
Category: Metabolic

Description
A triglyceride (TG, triacylglycerol, TAG, or triacylglyceride) is an ester derived from glycerol and three fatty acids. Triglycerides are the main constituents of body fat in humans and other animals, as well as vegetable fat. They are also present in the blood to enable the bidirectional transference of adipose fat and blood glucose from the liver, and are a major component of human skin oils. (Wikipedia) De novo biosynthesis of triglycerides is also known as the phosphatidic acid pathway, and it is mainly associated with the liver and adipose tissue. All membrane-localized enzymes are coloured dark green in the image. First, dihydroxyacetone phosphate (or glycerone phosphate) from glycolysis is used by the cytosolic enzyme glycerol-3-phosphate dehydrogenase [NAD(+)] to synthesize sn-glycerol 3-phosphate. Second, the mitochondrial outer membrane enzyme glycerol-3-phosphate acyltransferase esterifies an acyl-group to the sn-1 position of sn-glycerol 3-phosphate to form 1-acyl-sn-glycerol 3-phosphate (lysophosphatidic acid or LPA). The next three steps are localized to the endoplasmic reticulum membrane. The enzyme 1-acyl-sn-glycerol-3-phosphate acyltransferase converts LPA into phosphatidic acid (1,2-diacyl-sn-glycerol 3-phosphate) by esterifying an acyl-group to the sn-2 position of the glycerol backbone. Next, magnesium-dependent phosphatidate phosphatase catalyzes the conversion of phosphatidic acid into diacylglycerol. Last, the enzyme diacylglycerol O-acyltransferase synthesizes triacylglycerol from diacylglycerol and a fatty acyl-CoA.

Reactions
1. NADH + Dihydroxyacetone phosphate + Hydrogen Ion => NAD + Glycerol 3-phosphate; enzyme: Glycerol-3-phosphate dehydrogenase [NAD(+)], cytoplasmic (GPD1)
2. Eicosanoyl-CoA + Glycerol 3-phosphate => Coenzyme A + LPA(20:0/0:0); enzyme: Glycerol-3-phosphate acyltransferase 1, mitochondrial (GPAM)
3. LPA(20:0/0:0) + Eicosatetraenoyl-CoA => Coenzyme A + PA(20:0/20:4(8Z,11Z,14Z,17Z)); enzyme: 1-acyl-sn-glycerol-3-phosphate acyltransferase alpha (AGPAT1)
4. PA(20:0/20:4(8Z,11Z,14Z,17Z)) + Water => DG(20:0/20:4(8Z,11Z,14Z,17Z)/0:0) + Phosphate; enzyme: Phosphatidate phosphatase LPIN1 (LPIN1)
5. Eicosapentaenoyl-CoA + DG(20:0/20:4(8Z,11Z,14Z,17Z)/0:0) => Coenzyme A + TG(20:0/20:4(8Z,11Z,14Z,17Z)/20:5(5Z,8Z,11Z,14Z,17Z)); enzyme: Diacylglycerol O-acyltransferase 1 (DGAT1)

Linked pathways
Glycolysis via Dihydroxyacetone phosphate

Proteins
Glycerol-3-phosphate acyltransferase 1, mitochondrial (GPAM, Q9HCL2); Glycerol-3-phosphate dehydrogenase [NAD(+)], cytoplasmic (GPD1, P21695); 1-acyl-sn-glycerol-3-phosphate acyltransferase alpha (AGPAT1, Q99943); Diacylglycerol O-acyltransferase 1 (DGAT1, O75907); Phosphatidate phosphatase LPIN1 (LPIN1, Q14693)

Metabolites
Coenzyme A; DG(20:0/20:4(8Z,11Z,14Z,17Z)/0:0); Dihydroxyacetone phosphate; Eicosanoyl-CoA; Eicosapentaenoyl-CoA; Eicosatetraenoyl-CoA; Glycerol 3-phosphate; Hydrogen Ion; LPA(20:0/0:0); NAD; NADH; PA(20:0/20:4(8Z,11Z,14Z,17Z)); Phosphate; TG(20:0/20:4(8Z,11Z,14Z,17Z)/20:5(5Z,8Z,11Z,14Z,17Z)); Water

References
PMID 18238778, PMID 21873652, PMID 16214399, PMID 8944226, PMID 24549054, PMID 7772607, PMID 14702039, PMID 17974005